EMBL GEMs Clostridium papyrosolvens DSM 2782: 4 hydroxyphenylacetate catabolism
Organism: Clostridium papyrosolvens DSM 2782
7 reactions and 1 gene.
The model file names no subsystems; reactions are grouped by the subsystem or pathway that their identifiers have in BiGG, VMH, KEGG or MetaCyc, so a group may be only a fragment of its pathway.

1. 4 hydroxyphenylacetate 3 monooxygenase nadh, EC 1.14.14.9
   H+ + NADH + O2 + 4-Hydroxyphenylacetate -> H2O + NAD+ + 3-4-Dihydroxyphenylacetate  (cytosol)

2. 3 4 dihydroxyphenylacetate 2 3 dioxygenase, EC 1.13.11.15
   O2 + 3-4-Dihydroxyphenylacetate -> H+ + 2-Hydroxy-5-carboxymethylmuconate-Semialdehyde  (cytosol)

3. 4 carboxy 2 hydroxymuconate 6 semialdehyde dehydrogenase, EC 1.2.1.60
   H2O + NAD+ + 2-Hydroxy-5-carboxymethylmuconate-Semialdehyde -> 2 H+ + NADH + 5-Carboxymethyl-2-hydroxymuconate  (cytosol)

4. 5 carboxymethyl 2 hydroxymuconate delta isomerase, EC 5.3.3.10
   5-Carboxymethyl-2-hydroxymuconate -> 5-Carboxy-2-oxohept-3-enedioate  (cytosol)

5. 5 carboxy 2 oxohept 3 enedioate decarboxylation
   H+ + 5-Carboxy-2-oxohept-3-enedioate -> CO2 + 2-Hydroxyhepta-2-4-dienedioate  (cytosol)
   Genes: WP_004617259.1

6. 2hh24dd hydratase
   H2O + 2-Hydroxyhepta-2-4-dienedioate -> 4-Hydroxy-2-ketopimelate  (cytosol)

7. 4h2kpi Lyase, EC 4.1.2.52
   4-Hydroxy-2-ketopimelate -> Pyruvate + Succinic semialdehyde  (cytosol)